Pathway: Cobalamin transport and metabolism - Lysinibacillus sp. BS3
KEGG pathway lyi04980
Organism: Lysinibacillus sp. BS3 (Prokaryotes > Bacteria > Bacilli > Lysinibacillus)
Projected from a reference pathway through KEGG orthologs, so not all of it need apply to this organism.
Only part of this genome's gene assignments is listed here.
Class: Organismal Systems > Digestive system

Interactions and regulation (reference wiring, genes placed by orthology)
* Cobamide coenzyme activates scpA.

Genes
* scpA (AAJG31_22870): methylmalonyl-CoA mutase [K01847; EC 5.4.99.2]
